# Cardiolipin Biosynthesis CL(8:0/i-13:0/i-24:0/25:0) (SMP0433244)

Organism: Mus musculus
Category: Metabolite Pathway / Metabolic

## Summary
Cardiolipin (CL) is an important component of the inner mitochondrial membrane where it constitutes about 20% of the total lipid composition. It is essential for the optimal function of numerous enzymes that are involved in mitochondrial energy metabolism (Wikipedia). Cardiolipin biosynthesis occurs mainly in the mitochondria, but there also exists an alternative synthesis route for CDP-diacylglycerol that takes place in the endoplasmic reticulum. This second route may supplement this pathway. All membrane-localized enzymes are coloured dark green in the image. First, dihydroxyacetone phosphate (or glycerone phosphate) from glycolysis is used by the cytosolic enzyme glycerol-3-phosphate dehydrogenase [NAD(+)] to synthesize sn-glycerol 3-phosphate. Second, the mitochondrial outer membrane enzyme glycerol-3-phosphate acyltransferase esterifies an acyl-group to the sn-1 position of sn-glycerol 3-phosphate to form 1-acyl-sn-glycerol 3-phosphate (lysophosphatidic acid or LPA). Third, the enzyme 1-acyl-sn-glycerol-3-phosphate acyltransferase converts LPA into phosphatidic acid (PA or 1,2-diacyl-sn-glycerol 3-phosphate) by esterifying an acyl-group to the sn-2 position of the glycerol backbone. PA is then transferred to the inner mitochondrial membrane to continue cardiolipin synthesis. Fourth, magnesium-dependent phosphatidate cytidylyltransferase catalyzes the conversion of PA into CDP-diacylglycerol. Fifth, CDP-diacylglycerol--glycerol-3-phosphate 3-phosphatidyltransferase synthesizes phosphatidylglycerophosphate (PGP). Sixth, phosphatidylglycerophosphatase and protein-tyrosine phosphatase dephosphorylates PGP to form phosphatidylglycerol (PG). Last, cardiolipin synthase catalyzes the synthesis of cardiolipin by transferring a phosphatidyl group from a second CDP-diacylglycerol to PG. It requires a divalent metal cation cofactor.

## Reactions among these elements
1. Dihydroxyacetone phosphate + NADH => Glycerol 3-phosphate + NAD; catalyst: Glycerol-3-phosphate dehydrogenase [NAD(+)], cytoplasmic (Gpd1)
2. Octanoyl-CoA + Glycerol 3-phosphate => Coenzyme A + LysoPA(8:0/0:0); catalyst: Glycerol-3-phosphate acyltransferase (Gpam)
3. LysoPA(8:0/0:0) + Isotridecanoyl-CoA => Coenzyme A + PA(8:0/i-13:0); catalyst: 1-Acyl-sn-glycerol-3-phosphate acyltransferase epsilon

## Proteins
Glycerol-3-phosphate dehydrogenase [NAD(+)], cytoplasmic (Gpd1, P13707); Glycerol-3-phosphate dehydrogenase [NAD(+)], cytoplasmic (Gpd1, Q5DTS5); 1-Acyl-sn-glycerol-3-phosphate acyltransferase epsilon (Agpat5, Q9D1E8); 1-acyl-sn-glycerol-3-phosphate acyltransferase epsilon (Agpat5, Q8CGN6); Phosphatidate cytidylyltransferase 2 (Cds2, Q99L43); Phosphatidate cytidylyltransferase 2 (Cds2, Q6NSU1); CDP-diacylglycerol--glycerol-3-phosphate 3-phosphatidyltransferase, mitochondrial (Pgs1, Q8BHF7); CDP-diacylglycerol--glycerol-3-phosphate 3-phosphatidyltransferase, mitochondrial (Pgs1, Q8R4R7); Phosphatidylglycerophosphatase and protein-tyrosine phosphatase 1 (Ptpmt1, Q66GT5); Phosphatidylglycerophosphatase and protein-tyrosine phosphatase 1 (Ptpmt1, Q9D622); Glycerol-3-phosphate acyltransferase; Cardiolipin synthase

## Genes in the diagram
Gpam, Crls1

## Metabolites
Coenzyme A; Cytidine monophosphate; Cytidine triphosphate; Dihydroxyacetone phosphate; Glycerol 3-phosphate; Hydrogen Ion; Isotridecanoyl-CoA; LysoPA(8:0/0:0); NAD; NADH; Octanoyl-CoA; PA(8:0/i-13:0); PG(16:0/16:0); Phosphate; Pyrophosphate; Water

## References
PMID 3027100, PMID 3755721, PMID 3015943, PMID 1721057, PMID 16682971, PMID 16141072